One subsystem of AGORA2 Streptococcus mutans 11SSST2, a genome-scale metabolic model of Streptococcus mutans 11SSST2, version 2.01: 6 reactions and 12 genes.

1. Ferroxidase, EC 1.16.3.1
   4 Fe2+ + 4 H+ + O2 -> 4 Fe3+ + 2 H2O  (cytosol)
   Genes: SMU33_RS05710

2. GTP diphosphokinase, EC 2.7.6.5
   ATP + GTP -> AMP + Guanosine 3-diphosphate 5-triphosphate + H+  (cytosol)
   Genes: SMU33_RS09005 or (I6L88_RS08180 or SMU33_RS05860 or WP_002263263.1 or SMU33_RS02695 or yjbM)

3. 5-Nucleotidase (dTMP), EC 3.1.3.35, 3.1.3.5, 3.1.3.89
   H2O + NMN -> phosphate + N-Ribosylnicotinamide  (cytosol)
   Genes: SMU33_RS02585

4. Riboflavin Kinase, EC 2.7.1.26
   ATP + Riboflavin -> ADP + FMN + H+  (cytosol)
   Genes: SMU33_RS03945 and SMU33_RS03945

5. FMN Adenylyltransferase, EC 2.7.7.2
   ATP + FMN + H+ -> FAD + Diphosphate  (cytosol)
   Genes: SMU33_RS03945 and SMU33_RS03945

6. FMN reductase, EC 1.5.1.29
   FMN + H+ + NADH -> Reduced FMN + NAD+  (cytosol)
   Genes: I6L88_RS03975 or I6L88_RS09460 or I6L88_RS03970

Subsystem: Vitamin B2 metabolism